One subsystem of Lactobacillus acidophilus strain KLDS 1.0901 (Tjmoutinho/Lactobacillus), a genome-scale metabolic model of Lactobacillus acidophilus: 7 reactions and 8 genes.
The model file names no subsystems; reactions are grouped by the subsystem or pathway that their identifiers have in BiGG, VMH, KEGG or MetaCyc, so a group may be only a fragment of its pathway.

- H2O + Anserine <-> beta-Alanine + 1-Methylhistidine in the cytosol. beta-Alanyl-N(pai)-methyl-L-histidine hydrolase (EC 3.4.13.20, 3.4.13.5), encoded by 1579__SBML_DOT1SBML_DOT__peg_._1881.
- H2O + H+ + 4-Imidazolone-5-propanoate -> N-Formimino-L-glutamate in the cytosol. 4-imidazolone-5-propanoate amidohydrolase (EC 3.5.2.7), encoded by 1579__SBML_DOT1SBML_DOT__peg_._448 or 1579__SBML_DOT1SBML_DOT__peg_._978.
- L-Glutamate + 5-Formiminotetrahydrofolate <-> Tetrahydrofolate + N-Formimino-L-glutamate in the cytosol. 5-Formiminotetrahydrofolate:L-glutamate N-formiminotransferase (EC 2.1.2.5), encoded by 1579__SBML_DOT1SBML_DOT__peg_._695.
- H2O + N-Formyl-L-aspartate <-> L-Aspartate + Formate in the cytosol. N-Formyl-L-aspartate amidohydrolase (EC 3.5.1.15, 3.5.1.8), encoded by 1579__SBML_DOT1SBML_DOT__peg_._595.
- L-Glutamate + Formamide -> H2O + N-Formimino-L-glutamate in the cytosol. N-Formimino-L-glutamate formiminohydrolase (EC 3.5.3.8), encoded by 1579__SBML_DOT1SBML_DOT__peg_._468.
- H+ + L-Histidine <-> CO2 + Histamine in the cytosol. L-histidine carboxy-lyase (histamine-forming) (EC 4.1.1.22, 4.1.1.28), encoded by 1579__SBML_DOT1SBML_DOT__peg_._913.
- D-erythro-imidazol-glycerol-phosphate -> H2O + imidazole acetol-phosphate in the cytosol. D-erythro-1-(Imidazol-4-yl)glycerol 3-phosphate hydro-lyase (EC 4.2.1.19), encoded by 1579__SBML_DOT1SBML_DOT__peg_._917.

Subsystem: Histidine metabolism